AGORA2 Bacillus cereus HuA2 1: Transport, extracellular (part 1 of 2)
Organism: Bacillus cereus HuA2 1
186 reactions and 278 genes.

1. 2-Hydroxyphenylacetate transport in via proton symport reversible
   2-Hydroxyphenylacetate [extracellular space] + H+ [extracellular space] <=> 2-Hydroxyphenylacetate [cytosol] + H+ [cytosol]

2. 2-Oxobutanoate transport via proton symport, reversible
   2-Oxobutanoate [extracellular space] + H+ [extracellular space] <=> 2-Oxobutanoate [cytosol] + H+ [cytosol]

3. 5-aminosalicylic acid permease
   5-Aminosalicylic Acid (Mesalamine) [extracellular space] <=> 5-Aminosalicylic Acid (Mesalamine) [cytosol]

4. 5-Fluorouracil transport via Faciliated Diffusion
   5-Fluorouracil [extracellular space] <=> 5-Fluorouracil [cytosol]
   Genes: 1053201.3.4186.peg

5. Transport of 4-Aminobutyrate  via Proton Symport, Reversible
   4-Aminobutanoate [extracellular space] + H+ [extracellular space] <=> 4-Aminobutanoate [cytosol] + H+ [cytosol]
   Genes: IG3_RS16015

6. N-Acetyl-5-Aminosalicylic Acid permease
   N-Acetyl-5-Aminosalicylic Acid [cytosol] <=> N-Acetyl-5-Aminosalicylic Acid [extracellular space]

7. Acetoacetate Transport via Proton Symport
   Acetoacetate [extracellular space] + H+ [extracellular space] <=> Acetoacetate [cytosol] + H+ [cytosol]
   Genes: IG3_RS27070 or IG3_RS13560

8. Acetaldehyde Reversible Transport
   Acetaldehyde [extracellular space] <=> Acetaldehyde [cytosol]

9. N-Acetyl-D-glucosamine transport via PEP:Pyr PTS, EC 2.7.1.69
   N-acetyl-D-glucosamine [extracellular space] + Phosphoenolpyruvate [cytosol] => N-acetyl-D-glucosamine 6-phosphate(2-) [cytosol] + Pyruvate [cytosol]
   Genes: unknown gene and (IG3_RS18010 or IG3_RS28235) and IG3_RS18000 and (IG3_RS18010 or IG3_RS28235)

10. Transport of Pyruvate Reversible via Proton Symport
   H+ [extracellular space] + Pyruvate [extracellular space] <=> H+ [cytosol] + Pyruvate [cytosol]

11. N-Acetylisoniazid permease
   N-Acetylisoniazid [cytosol] <=> N-Acetylisoniazid [extracellular space]

12. R acetoin diffusion
   (R)-Acetoin [extracellular space] <=> (R)-Acetoin [cytosol]

13. acetate transporter
   Acetate [extracellular space] <=> Acetate [cytosol]

14. Adenosine Transport Cnt3
   Adenosine [extracellular space] + H+ [extracellular space] <=> Adenosine [cytosol] + H+ [cytosol]

15. Adenosylcobalamin transport via ABC system
   Adenosylcobalamin [extracellular space] + ATP [cytosol] + H2O [cytosol] => Adenosylcobalamin [cytosol] + ADP [cytosol] + H+ [cytosol] + phosphate [cytosol]
   Genes: 1053201.3.4064_54.peg or 1053201.3.4065_56.peg or 1053201.3.4066_55.peg

16. 2-oxoglutarate reversible transport via symport
   2-Oxoglutarate [extracellular space] + H+ [extracellular space] <=> 2-Oxoglutarate [cytosol] + H+ [cytosol]
   Genes: WP_043313727.1 or IG3_RS14395

17. L-alanyl-L-aspartate transport via ABC system
   L-alanyl-L-aspartate [extracellular space] + ATP [cytosol] + H2O [cytosol] => ADP [cytosol] + L-alanyl-L-aspartate [cytosol] + H+ [cytosol] + phosphate [cytosol]
   Genes: (IG3_RS29875 or IG3_RS01920 or IG3_RS29675 or IG3_RS03130) or (IG3_RS08630 or IG3_RS03120 or IG3_RS09135 or IG3_RS01910 or IG3_RS29685 or IG3_RS29885 or IG3_RS01450) or (IG3_RS01915 or IG3_RS29880 or IG3_RS29680 or IG3_RS03125) or (IG3_RS15225 or IG3_RS03110 or IG3_RS01900 or IG3_RS29695 or IG3_RS29870 or IG3_RS06330 or IG3_RS01630 or IG3_RS03140 or IG3_RS11585 or IG3_RS15230 or IG3_RS29840 or IG3_RS29700 or IG3_RS07285 or IG3_RS11810 or IG3_RS29845 or IG3_RS15235)

18. L-alanyl-L-glutamine transport via ABC system
   L-alanyl-L-glutamine [extracellular space] + ATP [cytosol] + H2O [cytosol] => ADP [cytosol] + L-alanyl-L-glutamine [cytosol] + H+ [cytosol] + phosphate [cytosol]
   Genes: (IG3_RS01920 or IG3_RS29875 or IG3_RS03130 or IG3_RS29675) or (IG3_RS01450 or IG3_RS29885 or IG3_RS29685 or IG3_RS01910 or IG3_RS09135 or IG3_RS03120 or IG3_RS08630) or (IG3_RS01915 or IG3_RS29880 or IG3_RS03125 or IG3_RS29680) or (IG3_RS15225 or IG3_RS03110 or IG3_RS01900 or IG3_RS29695 or IG3_RS29870 or IG3_RS06330 or IG3_RS01630 or IG3_RS03140 or IG3_RS11585 or IG3_RS15230 or IG3_RS29840 or IG3_RS29700 or IG3_RS07285 or IG3_RS11810 or IG3_RS29845 or IG3_RS15235)

19. L-alanyl-L-glutamate transport via ABC system
   L-alanyl-L-glutamate [extracellular space] + ATP [cytosol] + H2O [cytosol] => ADP [cytosol] + L-alanyl-L-glutamate [cytosol] + H+ [cytosol] + phosphate [cytosol]
   Genes: (IG3_RS29675 or IG3_RS03130 or IG3_RS29875 or IG3_RS01920) or (IG3_RS01450 or IG3_RS29885 or IG3_RS29685 or IG3_RS01910 or IG3_RS09135 or IG3_RS03120 or IG3_RS08630) or (IG3_RS29880 or IG3_RS29680 or IG3_RS03125 or IG3_RS01915) or (IG3_RS15230 or IG3_RS29840 or IG3_RS29700 or IG3_RS07285 or IG3_RS11810 or IG3_RS29845 or IG3_RS15235 or IG3_RS15225 or IG3_RS03110 or IG3_RS01900 or IG3_RS29695 or IG3_RS29870 or IG3_RS06330 or IG3_RS01630 or IG3_RS03140 or IG3_RS11585)

20. L-alanylglycine transport via ABC system
   L-alanylglycine [extracellular space] + ATP [cytosol] + H2O [cytosol] => ADP [cytosol] + L-alanylglycine [cytosol] + H+ [cytosol] + phosphate [cytosol]
   Genes: (IG3_RS03130 or IG3_RS29675 or IG3_RS29875 or IG3_RS01920) or (IG3_RS01910 or IG3_RS08630 or IG3_RS03120 or IG3_RS09135 or IG3_RS29885 or IG3_RS01450 or IG3_RS29685) or (IG3_RS01915 or IG3_RS29880 or IG3_RS29680 or IG3_RS03125) or (IG3_RS03110 or IG3_RS01900 or IG3_RS15225 or IG3_RS29695 or IG3_RS01630 or IG3_RS03140 or IG3_RS29870 or IG3_RS06330 or IG3_RS11585 or IG3_RS29840 or IG3_RS15230 or IG3_RS11810 or IG3_RS07285 or IG3_RS29700 or IG3_RS15235 or IG3_RS29845)

21. L-alanyl-L-histidine transport via ABC system
   L-alanyl-L-histidine [extracellular space] + ATP [cytosol] + H2O [cytosol] => ADP [cytosol] + L-alanyl-L-histidine [cytosol] + H+ [cytosol] + phosphate [cytosol]
   Genes: (IG3_RS03130 or IG3_RS29675 or IG3_RS29875 or IG3_RS01920) or (IG3_RS29885 or IG3_RS01450 or IG3_RS29685 or IG3_RS01910 or IG3_RS08630 or IG3_RS03120 or IG3_RS09135) or (IG3_RS01915 or IG3_RS29680 or IG3_RS03125 or IG3_RS29880) or (IG3_RS29870 or IG3_RS06330 or IG3_RS01630 or IG3_RS03140 or IG3_RS11585 or IG3_RS15225 or IG3_RS01900 or IG3_RS03110 or IG3_RS29695 or IG3_RS07285 or IG3_RS29700 or IG3_RS11810 or IG3_RS29845 or IG3_RS15235 or IG3_RS15230 or IG3_RS29840)

22. L-alanyl-L-leucine transport via ABC system
   L-alanyl-L-leucine [extracellular space] + ATP [cytosol] + H2O [cytosol] => ADP [cytosol] + L-alanyl-L-leucine [cytosol] + H+ [cytosol] + phosphate [cytosol]
   Genes: (IG3_RS01920 or IG3_RS29875 or IG3_RS03130 or IG3_RS29675) or (IG3_RS03120 or IG3_RS09135 or IG3_RS08630 or IG3_RS01910 or IG3_RS29685 or IG3_RS01450 or IG3_RS29885) or (IG3_RS01915 or IG3_RS29880 or IG3_RS03125 or IG3_RS29680) or (IG3_RS11810 or IG3_RS07285 or IG3_RS29700 or IG3_RS15235 or IG3_RS29845 or IG3_RS29840 or IG3_RS15230 or IG3_RS01630 or IG3_RS03140 or IG3_RS29870 or IG3_RS06330 or IG3_RS11585 or IG3_RS01900 or IG3_RS03110 or IG3_RS15225 or IG3_RS29695)

23. Transport of Alanine via Pat4
   L-alanine [extracellular space] <=> L-alanine [cytosol]
   Genes: 1053201.3.152.peg

24. L-alanyl-L-threonine transport via ABC system
   L-alanyl-L-threonine [extracellular space] + ATP [cytosol] + H2O [cytosol] => ADP [cytosol] + L-alanyl-L-threonine [cytosol] + H+ [cytosol] + phosphate [cytosol]
   Genes: (IG3_RS29875 or IG3_RS01920 or IG3_RS29675 or IG3_RS03130) or (IG3_RS08630 or IG3_RS09135 or IG3_RS03120 or IG3_RS01910 or IG3_RS29685 or IG3_RS29885 or IG3_RS01450) or (IG3_RS01915 or IG3_RS29680 or IG3_RS03125 or IG3_RS29880) or (IG3_RS29840 or IG3_RS15230 or IG3_RS11810 or IG3_RS29700 or IG3_RS07285 or IG3_RS15235 or IG3_RS29845 or IG3_RS03110 or IG3_RS01900 or IG3_RS15225 or IG3_RS29695 or IG3_RS01630 or IG3_RS03140 or IG3_RS29870 or IG3_RS06330 or IG3_RS11585)

25. Alanine-Sodium Symporter
   L-alanine [extracellular space] + Sodium [extracellular space] => L-alanine [cytosol] + Sodium [cytosol]
   Genes: IG3_RS24700 or IG3_RS24705 or IG3_RS11485 or IG3_RS24775 or IG3_RS00575 or IG3_RS09945

26. arbutin transport via PEP:Pyr PTS
   Arbutin [extracellular space] + Phosphoenolpyruvate [cytosol] => Arbutin 6-phosphate [cytosol] + Pyruvate [cytosol]
   Genes: IG3_RS09930 and IG3_RS09930 and unknown gene and IG3_RS18000 and IG3_RS09930

27. L-arabinose transport via ABC system, EC 3.6.3.17
   L-arabinose [extracellular space] + ATP [cytosol] + H2O [cytosol] => ADP [cytosol] + L-arabinose [cytosol] + H+ [cytosol] + phosphate [cytosol]
   Genes: IG3_RS06065

28. L arginine transport in via proton symport
   L-arginine [extracellular space] + H+ [extracellular space] => L-arginine [cytosol] + H+ [cytosol]
   Genes: IG3_RS00870 or IG3_RS13545 or IG3_RS00600 or IG3_RS28205

29. Y+Lat2 Utilized Transport
   L-arginine [extracellular space] + Ornithine [cytosol] <=> L-arginine [cytosol] + Ornithine [extracellular space]
   Genes: 1053201.3.1789.peg or 1053201.3.2966.peg or 1053201.3.302.peg or 1053201.3.5769.peg or 1053201.3.6478.peg or 1053201.3.93.peg

30. arsenobetaine transport in via ABC system
   Arsenobetaine [extracellular space] + ATP [cytosol] + H2O [cytosol] => ADP [cytosol] + Arsenobetaine [cytosol] + H+ [cytosol] + phosphate [cytosol]
   Genes: (IG3_RS08675 or IG3_RS11290 or IG3_RS26080) and (IG3_RS08670 or IG3_RS11285 or IG3_RS26075) and (IG3_RS08675 or IG3_RS26070 or IG3_RS11280)

31. arsenobetaine transport in via proton symport
   Arsenobetaine [extracellular space] + H+ [extracellular space] <=> Arsenobetaine [cytosol] + H+ [cytosol]
   Genes: IG3_RS23960 or IG3_RS31250 or IG3_RS00160

32. L-asparagine reversible transport via proton symport
   L-asparagine [extracellular space] + H+ [extracellular space] <=> L-asparagine [cytosol] + H+ [cytosol]

33. arsenite transport via diffusion
   arsenite [extracellular space] <=> arsenite [cytosol]
   Genes: IG3_RS25455 or IG3_RS14735 or IG3_RS24020

34. Arsenate transport via permease
   arsenate [extracellular space] <=> arsenate [cytosol]
   Genes: IG3_RS25455 or IG3_RS24020 or IG3_RS14735

35. L-aspartate reversible transport via proton symport
   L-aspartate [extracellular space] + H+ [extracellular space] <=> L-aspartate [cytosol] + H+ [cytosol]
   Genes: IG3_RS05945 or IG3_RS04325

36. Transport of (R)-3-hydroxybutanoate [extraorganism-cytosol](passive)
   (R)-3-hydroxybutyrate [extracellular space] <=> (R)-3-hydroxybutyrate [cytosol]
   Genes: IG3_RS08345 or IG3_RS12300

37. R R butanediol transport inout via diffusion reversible
   R R 2 3 Butanediol [cytosol] <=> R R 2 3 Butanediol [extracellular space]

38. Biotin transport via ABC system
   ATP [cytosol] + Biotin [extracellular space] + H2O [cytosol] => ADP [cytosol] + Biotin [cytosol] + H+ [cytosol] + phosphate [cytosol]
   Genes: 1053201.3.3196_16.peg or 1053201.3.5225_16.peg

39. Butyrate Transport via Proton Symport, Reversible
   Butyrate [extracellular space] + H+ [extracellular space] <=> Butyrate [cytosol] + H+ [cytosol]
   Genes: IG3_RS13560 or IG3_RS27070

40. Benzamide transport via proton symport
   Benzamide [extracellular space] + H+ [extracellular space] <=> Benzamide [cytosol] + H+ [cytosol]

41. beta-glucuronidase reaction product export Benzoate
   benzoate [cytosol] => benzoate [extracellular space]

42. Calcium transport via proton antiport, irreversible
   calcium(2+) [extracellular space] + H+ [cytosol] => calcium(2+) [cytosol] + H+ [extracellular space]
   Genes: IG3_RS28140 or WP_002139520.1

43. cadmium transport out via ABC system, EC 3.6.3.3, 3.6.3.46
   ATP [cytosol] + Cadmium [cytosol] + H2O [cytosol] => ADP [cytosol] + Cadmium [extracellular space] + H+ [cytosol] + phosphate [cytosol]
   Genes: IG3_RS16050 or IG3_RS28095

44. cadmium transport out via antiport, reversible
   Cadmium [cytosol] + H+ [extracellular space] + potassium [extracellular space] <=> Cadmium [extracellular space] + H+ [cytosol] + potassium [cytosol]
   Genes: IG3_RS16070 or IG3_RS05725

45. potassium transport via uniport reversible (facilitated diffusion)
   potassium [extracellular space] <=> potassium [cytosol]

46. potassium proton antiporter irreversible
   H+ [extracellular space] + potassium [cytosol] => H+ [cytosol] + potassium [extracellular space]
   Genes: IG3_RS03755 or IG3_RS03710 or IG3_RS17650

47. H+/K+ Gastric/Non-Gastric P-ATPase And ABC ATPase, EC 3.6.3.10, 3.6.3.12
   ATP [cytosol] + H2O [cytosol] + potassium [extracellular space] => ADP [cytosol] + H+ [extracellular space] + potassium [cytosol] + phosphate [cytosol]
   Genes: IG3_RS01150 or IG3_RS01145 or IG3_RS01155

48. Zinc transport out via antiport
   H+ [extracellular space] + potassium [extracellular space] + Zinc [cytosol] <=> H+ [cytosol] + potassium [cytosol] + Zinc [extracellular space]
   Genes: IG3_RS16070 or IG3_RS05725

49. zinc transport via ABC system, EC 3.6.3.5
   ATP [cytosol] + H2O [cytosol] + Zinc [extracellular space] => ADP [cytosol] + H+ [cytosol] + phosphate [cytosol] + Zinc [cytosol]
   Genes: IG3_RS19220 and IG3_RS07230 and IG3_RS19225

50. cellobiose transport via PEPPyr PTS
   cellobiose [extracellular space] + Phosphoenolpyruvate [cytosol] => 6-Phospho-beta-D-glucosyl-(1,4)-D-glucose [cytosol] + Pyruvate [cytosol]
   Genes: ((IG3_RS24085 or IG3_RS01365 or IG3_RS24070) and (IG3_RS01355 or IG3_RS24075 or IG3_RS24090)) or (IG3_RS01360 or IG3_RS24065 or IG3_RS24080)

51. L-cysteinylglycine transport via ABC system
   ATP [cytosol] + L-cysteinylglycine [extracellular space] + H2O [cytosol] => ADP [cytosol] + L-cysteinylglycine [cytosol] + H+ [cytosol] + phosphate [cytosol]
   Genes: (IG3_RS03130 or IG3_RS29675 or IG3_RS29875 or IG3_RS01920) or (IG3_RS29685 or IG3_RS29885 or IG3_RS01450 or IG3_RS08630 or IG3_RS09135 or IG3_RS03120 or IG3_RS01910) or (IG3_RS29880 or IG3_RS29680 or IG3_RS03125 or IG3_RS01915) or (IG3_RS29840 or IG3_RS15230 or IG3_RS11810 or IG3_RS29700 or IG3_RS07285 or IG3_RS15235 or IG3_RS29845 or IG3_RS03110 or IG3_RS01900 or IG3_RS15225 or IG3_RS29695 or IG3_RS01630 or IG3_RS03140 or IG3_RS29870 or IG3_RS06330 or IG3_RS11585)

52. choline transport via proton symport, reversible
   Choline [extracellular space] + H+ [extracellular space] <=> Choline [cytosol] + H+ [cytosol]
   Genes: IG3_RS22925

53. citrate transport in via proton symport
   Citrate [extracellular space] + H+ [extracellular space] => Citrate [cytosol] + H+ [cytosol]

54. CO2 Transporter via Diffusion
   CO2 [extracellular space] <=> CO2 [cytosol]

55. cobalt transport in/out via permease (no H+)
   Co2+ [cytosol] <=> Co2+ [extracellular space]
   Genes: IG3_RS07330 or IG3_RS18190 or WP_002067031.1

56. Crotono-betaine ABC transport
   ATP [cytosol] + crotonobetaine [extracellular space] + H2O [cytosol] => ADP [cytosol] + crotonobetaine [cytosol] + H+ [cytosol] + phosphate [cytosol]
   Genes: (IG3_RS26070 or IG3_RS11280 or IG3_RS08675) and (IG3_RS26075 or IG3_RS11285 or IG3_RS08670) and (IG3_RS26080 or IG3_RS11290 or IG3_RS08675)

57. L-cysteine transport via ABC system, EC 3.6.3.21
   ATP [cytosol] + L-cysteine [extracellular space] + H2O [cytosol] => ADP [cytosol] + L-cysteine [cytosol] + H+ [cytosol] + phosphate [cytosol]
   Genes: 1053201.3.3112_19.peg

58. D-Alanine Transport via Proton Symport
   D-alanine [extracellular space] + H+ [extracellular space] <=> D-alanine [cytosol] + H+ [cytosol]
   Genes: IG3_RS00815 or (IG3_RS00815 and unknown gene)

59. Dextrin uptake via ABC transporter
   ATP [cytosol] + Dextrin [extracellular space] + H2O [cytosol] => ADP [cytosol] + Dextrin [cytosol] + H+ [cytosol] + phosphate [cytosol]

60. Gemcitabine (2,2-difluorodeoxycytidine) Purine nucleoside ABC transporter
   ATP [cytosol] + Gemcitabine [extracellular space] + H2O [cytosol] => ADP [cytosol] + Gemcitabine [cytosol] + H+ [cytosol] + phosphate [cytosol]

61. 2,2-Difluorodeoxyuridine export
   2,2-Difluorodeoxyuridine [cytosol] => 2,2-Difluorodeoxyuridine [extracellular space]

62. Deoxyribose transport via ABC system
   ATP [cytosol] + 2-deoxy-D-ribose [extracellular space] + H2O [cytosol] => ADP [cytosol] + 2-deoxy-D-ribose [cytosol] + H+ [cytosol] + phosphate [cytosol]
   Genes: IG3_RS00690 and (IG3_RS00680 or IG3_RS01185) and IG3_RS00675 and (IG3_RS01180 or IG3_RS00685)

63. d_Serine transport via proton symport
   H+ [extracellular space] + D-serine [extracellular space] <=> H+ [cytosol] + D-serine [cytosol]
   Genes: IG3_RS00815

64. D-Lactate Transport via Proton Symport
   H+ [extracellular space] + D-lactate [extracellular space] <=> H+ [cytosol] + D-lactate [cytosol]

65. ethanol reversible transport via proton symport
   Ethanol [extracellular space] + H+ [extracellular space] <=> Ethanol [cytosol] + H+ [cytosol]

66. 5-fluorocytosine transport via Faciliated Diffusion
   5-Fluorocytosine [extracellular space] <=> 5-Fluorocytosine [cytosol]
   Genes: 1053201.3.4186.peg

67. iron (II) transport via ABC system
   ATP [cytosol] + Fe2+ [extracellular space] + H2O [cytosol] => ADP [cytosol] + Fe2+ [cytosol] + H+ [cytosol] + phosphate [cytosol]
   Genes: IG3_RS21815 or IG3_RS00910 or IG3_RS00915

68. iron (III) transport via ABC system, EC 3.6.3.30
   ATP [cytosol] + Fe3+ [extracellular space] + H2O [cytosol] => ADP [cytosol] + Fe3+ [cytosol] + H+ [cytosol] + phosphate [cytosol]

69. Ferrichrome transport via ABC module
   ATP [cytosol] + Ferrichrome [extracellular space] + H2O [cytosol] => ADP [cytosol] + Ferrichrome [cytosol] + H+ [cytosol] + phosphate [cytosol]
   Genes: (IG3_RS23235 or IG3_RS14760 or IG3_RS27755) and unknown genes

70. iron (III) dicitrate transport via ABC system
   ATP [cytosol] + 2 Citrate [extracellular space] + Fe3+ [extracellular space] + H2O [cytosol] => ADP [cytosol] + 2 Citrate [cytosol] + Fe3+ [cytosol] + H+ [cytosol] + phosphate [cytosol]
   Genes: IG3_RS08580 or IG3_RS14755

71. Folate Transport by ABCa11
   ATP [cytosol] + Folate [cytosol] + H2O [cytosol] => ADP [cytosol] + Folate [extracellular space] + H+ [cytosol] + phosphate [cytosol]
   Genes: 1053201.3.6216_26.peg or 1053201.3.6217_27.peg or 1053201.3.6218_27.peg

72. formate transport in via proton symport
   Formate [extracellular space] + H+ [extracellular space] <=> Formate [cytosol] + H+ [cytosol]
   Genes: IG3_RS16035 or IG3_RS05440

73. D-fructose transport via PEP:Pyr PTS
   D-Fructose [extracellular space] + Phosphoenolpyruvate [cytosol] => D-Fructose 1-phosphate [cytosol] + Pyruvate [cytosol]
   Genes: unknown gene and IG3_RS15985 and IG3_RS15985 and IG3_RS18000 and IG3_RS15985

74. Transport of D-Fructose via Uniport
   D-Fructose [extracellular space] <=> D-Fructose [cytosol]

75. Galactitol transport via PEP:Pyr PTS
   galactitol [extracellular space] + Phosphoenolpyruvate [cytosol] => Galactitol 1-phosphate [cytosol] + Pyruvate [cytosol]
   Genes: unknown gene and IG3_RS18000 and unknown genes

76. D-glucosamine transport via PEP:Pyr PTS
   D-Glucosamine [extracellular space] + Phosphoenolpyruvate [cytosol] => D-Glucosamine 6-phosphate [cytosol] + Pyruvate [cytosol]
   Genes: IG3_RS18000 and unknown gene

77. gbbtn[c] ABC transport
   ATP [cytosol] + gamma-butyrobetaine [extracellular space] + H2O [cytosol] => ADP [cytosol] + gamma-butyrobetaine [cytosol] + H+ [cytosol] + phosphate [cytosol]
   Genes: (IG3_RS08670 or IG3_RS11285 or IG3_RS26075) and (IG3_RS08675 or IG3_RS26080 or IG3_RS11290) and (IG3_RS08675 or IG3_RS11280 or IG3_RS26070)

78. D-gluconate transport via proton symport, reversible
   D-gluconate [extracellular space] + H+ [extracellular space] <=> D-gluconate [cytosol] + H+ [cytosol]
   Genes: IG3_RS08645

79. D-glucose transport via ABC system, EC 3.6.3.17
   ATP [cytosol] + D-glucose [extracellular space] + H2O [cytosol] => ADP [cytosol] + D-glucose [cytosol] + H+ [cytosol] + phosphate [cytosol]
   Genes: IG3_RS06065

80. D-glucose transport via PEP:Pyr PTS
   D-glucose [extracellular space] + Phosphoenolpyruvate [cytosol] => D-Glucose 6-phosphate [cytosol] + Pyruvate [cytosol]
   Genes: (unknown gene and IG3_RS23530 and unknown genes and IG3_RS18000 and unknown genes and IG3_RS23530) or (IG3_RS27910 and IG3_RS27910)

81. L-glutamate transport via proton symport, reversible
   L-glutamate [extracellular space] + H+ [extracellular space] <=> L-glutamate [cytosol] + H+ [cytosol]
   Genes: IG3_RS04125 or (IG3_RS04325 or IG3_RS05945)

82. Glycyl-L-asparagine transport via ABC system
   ATP [cytosol] + Glycyl-L-asparagine [extracellular space] + H2O [cytosol] => ADP [cytosol] + Glycyl-L-asparagine [cytosol] + H+ [cytosol] + phosphate [cytosol]
   Genes: (IG3_RS29875 or IG3_RS01920 or IG3_RS03130 or IG3_RS29675) or (IG3_RS01450 or IG3_RS29885 or IG3_RS29685 or IG3_RS01910 or IG3_RS09135 or IG3_RS03120 or IG3_RS08630) or (IG3_RS01915 or IG3_RS03125 or IG3_RS29680 or IG3_RS29880) or (IG3_RS06330 or IG3_RS29870 or IG3_RS03140 or IG3_RS01630 or IG3_RS11585 or IG3_RS15225 or IG3_RS01900 or IG3_RS03110 or IG3_RS29695 or IG3_RS29700 or IG3_RS07285 or IG3_RS11810 or IG3_RS29845 or IG3_RS15235 or IG3_RS15230 or IG3_RS29840)

83. Glycyl-L-aspartate transport via ABC system
   ATP [cytosol] + Glycyl-L-aspartate [extracellular space] + H2O [cytosol] => ADP [cytosol] + Glycyl-L-aspartate [cytosol] + H+ [cytosol] + phosphate [cytosol]
   Genes: (IG3_RS29875 or IG3_RS01920 or IG3_RS03130 or IG3_RS29675) or (IG3_RS29685 or IG3_RS29885 or IG3_RS01450 or IG3_RS08630 or IG3_RS03120 or IG3_RS09135 or IG3_RS01910) or (IG3_RS01915 or IG3_RS29880 or IG3_RS29680 or IG3_RS03125) or (IG3_RS15230 or IG3_RS29840 or IG3_RS29845 or IG3_RS15235 or IG3_RS07285 or IG3_RS29700 or IG3_RS11810 or IG3_RS29695 or IG3_RS15225 or IG3_RS01900 or IG3_RS03110 or IG3_RS11585 or IG3_RS06330 or IG3_RS29870 or IG3_RS03140 or IG3_RS01630)

84. Glycine betaine transport via ABC system
   ATP [cytosol] + glycine betaine [extracellular space] + H2O [cytosol] => ADP [cytosol] + glycine betaine [cytosol] + H+ [cytosol] + phosphate [cytosol]
   Genes: ((IG3_RS11280 or IG3_RS26070 or IG3_RS08675) and (IG3_RS26080 or IG3_RS11290 or IG3_RS08675) and (IG3_RS08670 or IG3_RS11285 or IG3_RS26075)) or (IG3_RS11285 or IG3_RS26075 or IG3_RS08670)

85. Glycine betaine transport via proton symport, reversible
   glycine betaine [extracellular space] + H+ [extracellular space] <=> glycine betaine [cytosol] + H+ [cytosol]
   Genes: IG3_RS31250 or IG3_RS23960 or IG3_RS00160

86. sn-Glycerol 3-phosphate transport via ABC system, EC 3.6.3.20
   ATP [cytosol] + Glycerol 3-phosphate [extracellular space] + H2O [cytosol] => ADP [cytosol] + Glycerol 3-phosphate [cytosol] + H+ [cytosol] + phosphate [cytosol]
   Genes: IG3_RS00220 or IG3_RS00235 or IG3_RS00230 or IG3_RS00225

87. glycerol-3-phosphate transport in via proton symport irreversible
   Glycerol 3-phosphate [extracellular space] + H+ [extracellular space] => Glycerol 3-phosphate [cytosol] + H+ [cytosol]
   Genes: IG3_RS00650 or WP_002063790.1

88. Gly-Cys ABC transporter
   ATP [cytosol] + Gly-Cys [extracellular space] + H2O [cytosol] => ADP [cytosol] + Gly-Cys [cytosol] + H+ [cytosol] + phosphate [cytosol]
   Genes: (IG3_RS03130 or IG3_RS29675 or IG3_RS01920 or IG3_RS29875) or (IG3_RS01910 or IG3_RS08630 or IG3_RS09135 or IG3_RS03120 or IG3_RS29885 or IG3_RS01450 or IG3_RS29685) or (IG3_RS29680 or IG3_RS03125 or IG3_RS29880 or IG3_RS01915) or (IG3_RS29840 or IG3_RS15230 or IG3_RS15235 or IG3_RS29845 or IG3_RS11810 or IG3_RS07285 or IG3_RS29700 or IG3_RS29695 or IG3_RS01900 or IG3_RS03110 or IG3_RS15225 or IG3_RS11585 or IG3_RS03140 or IG3_RS01630 or IG3_RS06330 or IG3_RS29870)

89. Glycerol Transport via Channel
   Glycerol [cytosol] <=> Glycerol [extracellular space]
   Genes: IG3_RS30760 or IG3_RS02380

90. Glycyl-L-glutamine transport via ABC system
   ATP [cytosol] + Glycyl-L-glutamine [extracellular space] + H2O [cytosol] => ADP [cytosol] + Glycyl-L-glutamine [cytosol] + H+ [cytosol] + phosphate [cytosol]
   Genes: (IG3_RS01920 or IG3_RS29875 or IG3_RS03130 or IG3_RS29675) or (IG3_RS29685 or IG3_RS01450 or IG3_RS29885 or IG3_RS09135 or IG3_RS03120 or IG3_RS08630 or IG3_RS01910) or (IG3_RS01915 or IG3_RS03125 or IG3_RS29680 or IG3_RS29880) or (IG3_RS11585 or IG3_RS03140 or IG3_RS01630 or IG3_RS06330 or IG3_RS29870 or IG3_RS29695 or IG3_RS01900 or IG3_RS03110 or IG3_RS15225 or IG3_RS15235 or IG3_RS29845 or IG3_RS11810 or IG3_RS07285 or IG3_RS29700 or IG3_RS29840 or IG3_RS15230)